Valine, leucine, and isoleucine metabolism in Streptococcus pneumoniae 7533 05
Subsystem of AGORA2 Streptococcus pneumoniae 7533 05, a genome-scale metabolic model of Streptococcus pneumoniae 7533 05, version 2.01. It holds 22 reactions and 12 genes.

1. dihydroxy-acid dehydratase (2,3-dihydroxy-3-methylbutanoate), EC 4.2.1.9
   (R)-2,3-Dihydroxy-3-methylbutanoate → 3-methyl-2-oxobutanoate + H2O  (cytosol)
   Genes: 760872.3.2048.peg

2. 3-methyl-2-oxobutanoate synthase, EC 2.3.3.13, 4.1.3.12
   3-Carboxy-3-hydroxy-4-methylpentanoate + CoA + H+ ⇌ 3-methyl-2-oxobutanoate + Acetyl-CoA + H2O  (cytosol)
   Genes: 760872.3.1197.peg or 760872.3.1198.peg

3. Valine Transaminase, EC 2.6.1.42, 2.6.1.6
   2-Oxoglutarate + L-valine ⇌ 3-methyl-2-oxobutanoate + L-glutamate  (cytosol)
   Genes: 760872.3.824_18.peg

4. Isoleucine Transaminase, EC 2.6.1.42
   2-Oxoglutarate + L-isoleucine ⇌ 3-methyl-2-oxopentanoate + L-glutamate  (cytosol)
   Genes: 760872.3.824_18.peg

5. 2-oxoisovalerate dehydrogenase (acylating; 3-methyl-2-oxopentanoate), EC 1.2.1.25
   3-methyl-2-oxopentanoate + CoA + NAD+ → 2-methylbutanoyl-CoA(4-) + CO2 + NADH  (cytosol)

6. Leucine Transaminase, EC 2.6.1.42, 2.6.1.6, 2.6.1.67
   2-Oxoglutarate + L-leucine ⇌ 4-methyl-2-oxopentanoate + L-glutamate  (cytosol)
   Genes: 760872.3.824_18.peg

7. 2-oxoisovalerate dehydrogenase (acylating; 4-methyl-2-oxopentaoate), EC 1.2.1.25
   4-methyl-2-oxopentanoate + CoA + NAD+ ⇌ CO2 + Isovaleryl-CoA + NADH  (cytosol)

8. (2R,3S)-3-methylmalate:NAD+ oxidoreductase
   D-erythro-3-Methylmalate + NAD+ → 2-Oxobutanoate + CO2 + NADH  (cytosol)
   Genes: 760872.3.1196.peg

9. (S)-2-Aceto-2-hydroxybutanoate pyruvate-lyase (carboxylating), EC 2.2.1.6
   2-Oxobutanoate + Hydroxy ethyl Thiamin diphosphate ⇌ (S)-2-Aceto-2-hydroxybutanoate + Thiamine diphosphate  (cytosol)
   Genes: 760872.3.438_6.peg or 760872.3.439_7.peg

10. (S)-2-Aceto-2-hydroxybutanoate isomerase, EC 1.1.1.86, 5.4.99.3
   (S)-2-Aceto-2-hydroxybutanoate ⇌ (R)-3-Hydroxy-3-methyl-2-oxopentanoate  (cytosol)
   Genes: CN20_RS05610

11. (R)-2,3-Dihydroxy-3-methylpentanoate:NADP+ oxidoreductase, EC 1.1.1.86
   (R)-2,3-Dihydroxy-3-methylpentanoate + NADP+ ⇌ (R)-3-Hydroxy-3-methyl-2-oxopentanoate + H+ + NADPH  (cytosol)
   Genes: CN20_RS05610

12. ketol-acid reductoisomerase (2-Acetolactate), EC 1.1.1.86
   (S)-2-Aceto-2-hydroxybutanoate + H+ + NADPH ⇌ (R)-2,3-Dihydroxy-3-methylpentanoate + NADP+  (cytosol)
   Genes: 760872.3.440.peg

13. Dihydroxy-acid dehydratase (2,3-dihydroxy-3-methylpentanoate), EC 4.2.1.9
   (R)-2,3-Dihydroxy-3-methylpentanoate → 3-methyl-2-oxopentanoate + H2O  (cytosol)
   Genes: 760872.3.2048.peg

14. pyruvatethiamin diphosphate acetaldehydetransferase, EC 2.2.1.6
   H+ + Pyruvate + Thiamine diphosphate → CO2 + Hydroxy ethyl Thiamin diphosphate  (cytosol)
   Genes: CN20_RS05600 and CN20_RS05605

15. 2-Acetolactate pyruvate-lyase (carboxylating), EC 2.2.1.6
   (S)-2-Acetolactate + Thiamine diphosphate ⇌ Hydroxy ethyl Thiamin diphosphate + Pyruvate  (cytosol)
   Genes: 760872.3.438_6.peg or 760872.3.439_7.peg

16. 3-isopropylmalate dehydrogenase (EC 1.1.1.85)
   3-Carboxy-2-hydroxy-4-methylpentanoate + NAD+ ⇌ 3-Carboxy-4-methyl-2-oxopentanoate + H+ + NADH  (cytosol)
   Genes: 760872.3.1196.peg

17. 2-Oxo-4-methyl-3-carboxypentanoate decarboxylation, EC 1.1.1.85
   3-Carboxy-4-methyl-2-oxopentanoate + H+ → 4-methyl-2-oxopentanoate + CO2  (cytosol)

18. 3-isopropylmalate dehydratase, EC 4.2.1.33
   3-Carboxy-2-hydroxy-4-methylpentanoate ⇌ 2-Isopropylmaleate + H2O  (cytosol)
   Genes: 760872.3.1194_16.peg

19. 2-isopropylmalate hydratase, EC 4.2.1.33
   2-Isopropylmaleate + H2O ⇌ 3-Carboxy-3-hydroxy-4-methylpentanoate  (cytosol)
   Genes: 760872.3.1194_16.peg

20. ketol-acid reductoisomerase (2,3-dihydroxy-3-methylbutanoate), EC 1.1.1.86
   (R)-2,3-Dihydroxy-3-methylbutanoate + NADP+ ⇌ (S)-2-Acetolactate + H+ + NADPH  (cytosol)
   Genes: 760872.3.440.peg

21. (S)-2-Acetolactate isomerase, EC 5.4.99.3, 1.1.1.86
   (S)-2-Acetolactate ⇌ 2-Oxo-3-hydroxyisovalerate  (cytosol)
   Genes: 760872.3.440.peg

22. ketol-acid reductoisomerase (2,3-dihydroxy-3-methylbutanoate), EC 1.1.1.86
   (R)-2,3-Dihydroxy-3-methylbutanoate + NADP+ ⇌ 2-Oxo-3-hydroxyisovalerate + H+ + NADPH  (cytosol)
   Genes: 760872.3.440.peg

Genes: CN20_RS05610, 760872.3.1197.peg, 760872.3.1198.peg, 760872.3.438_6.peg, 760872.3.439_7.peg, CN20_RS05600, CN20_RS05605, 760872.3.440.peg, 760872.3.2048.peg, 760872.3.824_18.peg, 760872.3.1196.peg, 760872.3.1194_16.peg